iCTH665 (maranasgroup/iCTH669): Propanoate metabolism
Organism: an organism or community that the file does not name
4 reactions and 11 genes.
The model file names no subsystems; reactions are grouped by the subsystem or pathway that their identifiers have in BiGG, VMH, KEGG or MetaCyc, so a group may be only a fragment of its pathway.

1. Propionyladenylate:CoA propionyltransferase, EC 6.2.1.1, 6.2.1.17
   CoA_c + Propionyladenylate <=> AMP_c + H plus c + Propionyl CoA c  (cytosol)
   Genes: GenBank_AMP__dependent_synthetase_and_ligase_Clo1313_1686

2. 2 HydroxybutyrateNAD oxidoreductase, EC 1.1.1.27
   2 Hydroxybutyrate c + NAD_c => 2 Oxobutyrate c + H plus c + NADH_c  (cytosol)
   Genes: GenBank_L__lactate_dehydrogenase_Clo1313_1878 or GenBank_L__lactate_dehydrogenase_Clo1313_1160

3. 2-oxobutanoate:ferredoxin 2-oxidoreductase (CoA-propanoylating), EC 1.2.7.1, 1.2.7.2
   2 Oxobutyrate c + CoA_c + 2 Oxidizedferredoxin_c => CO2_c + 2 Reducedferredoxin_c + H plus c + Propionyl CoA c  (cytosol)
   Genes: GenBank_pyruvate_flavodoxin/ferredoxin_oxidoreductase_domain_protein_Clo1313_0022 or GenBank_pyruvate_flavodoxin/ferredoxin_oxidoreductase_domain_protein_Clo1313_0384 or GenBank_thiamine_pyrophosphate_TPP__binding_domain__containing_protein_Clo1313_0023 or GenBank_thiamine_pyrophosphate_TPP__binding_domain__containing_protein_Clo1313_0385 or GenBank_pyruvate_ferredoxin/flavodoxin_oxidoreductase,_delta_subunit_Clo1313_0021 or GenBank_pyruvate/ketoisovalerate_oxidoreductase,_gamma_subunit_Clo1313_0020 or GenBank_pyruvate_ferredoxin/flavodoxin_oxidoreductase,_delta_subunit_Clo1313_0383 or GenBank_pyruvate/ketoisovalerate_oxidoreductase,_gamma_subunit_Clo1313_0382

4. propane-1,2-diol hydro-lyase, EC 4.2.1.28
   R 1 2 Propanediol c => H2O_c + Propanal_c  (cytosol)

Genes: GenBank_AMP__dependent_synthetase_and_ligase_Clo1313_1686, GenBank_L__lactate_dehydrogenase_Clo1313_1878, GenBank_L__lactate_dehydrogenase_Clo1313_1160, GenBank_pyruvate_flavodoxin/ferredoxin_oxidoreductase_domain_protein_Clo1313_0022, GenBank_pyruvate_flavodoxin/ferredoxin_oxidoreductase_domain_protein_Clo1313_0384, GenBank_thiamine_pyrophosphate_TPP__binding_domain__containing_protein_Clo1313_0023, GenBank_thiamine_pyrophosphate_TPP__binding_domain__containing_protein_Clo1313_0385, GenBank_pyruvate_ferredoxin/flavodoxin_oxidoreductase,_delta_subunit_Clo1313_0021, GenBank_pyruvate/ketoisovalerate_oxidoreductase,_gamma_subunit_Clo1313_0020, GenBank_pyruvate_ferredoxin/flavodoxin_oxidoreductase,_delta_subunit_Clo1313_0383, GenBank_pyruvate/ketoisovalerate_oxidoreductase,_gamma_subunit_Clo1313_0382